A KEGG organism pathway
Organism: Sulfolobus acidocaldarius Ron12/I (Prokaryotes > Archaea > Thermoproteota > Sulfolobus)
Projected from a reference pathway through KEGG orthologs, so not all of it need apply to this organism.
Only part of this genome's gene assignments is listed here.

[Reactions]
D-Galactose <=> alpha-D-Galactose (R10619, EC 5.1.3.3). Catalysed by aldose 1-epimerase: SacRon12I_10890.
Sucrose => D-Glucose + D-Fructose. Sucrose + H2O <=> D-Fructose + D-Glucose (R00801, EC 3.2.1.20). Catalysed by alpha-glucosidase: SacRon12I_05645.
D-Glucose 1-phosphate <=> alpha-D-Glucose 6-phosphate (R00959, EC 5.4.2.2). Catalysed by phosphomannomutase / phosphoglucomutase: SacRon12I_03900.

Name of this pathway: Galactose metabolism - Sulfolobus acidocaldarius Ron12/I
KEGG pathway sacr00052
Class: Metabolism > Carbohydrate metabolism
